One subsystem of Clostridium_sp_M62 (aitorres2/Analysis-of-Metabolic-Interactions-in-a-Synthetic-Consortium-Including-Butyrogenic-Gut-Microbes), a genome-scale metabolic model of an organism or community that the file does not name: 24 reactions and 2 genes.

reaction | equation | compartment | EC | gene rule | PMID
Succinyl-CoA:acetyl-CoA C-acyltransferase | CoA + 3-Oxoadipyl-CoA => Acetyl-CoA + Succinyl-CoA | cytosol | 2.3.1.9, 2.3.1.16 | contig_34_83769_82594 | -
acetyl-CoA:propanoyl-CoA 2-C-acetyltransferase | Acetyl-CoA + Propionyl-CoA <=> CoA + 2-Methylacetoacetyl-CoA | cytosol | 2.3.1.9, 2.3.1.16 | contig_34_83769_82594 | -
butanoyl-CoA:acetyl-CoA C-butanoyltransferase | Acetyl-CoA + Butyryl-CoA <=> CoA + 3-Oxohexanoyl-CoA | cytosol | 2.3.1.9, 2.3.1.16 | contig_34_83769_82594 | -
Octanoyl-CoA:acetyl-CoA C-acyltransferase | Acetyl-CoA + Octanoyl-CoA <=> CoA + 3-Oxodecanoyl-CoA | cytosol | 2.3.1.9, 2.3.1.16 | contig_34_83769_82594 | -
myristoyl-CoA:acetylCoA C-myristoyltransferase | Acetyl-CoA + Myristoyl-CoA <=> CoA + 3-Oxopalmitoyl-CoA | cytosol | 2.3.1.9, 2.3.1.16 | contig_34_83769_82594 | -
Decanoyl-CoA:acetyl-CoA C-acyltransferase | Acetyl-CoA + Decanoyl-CoA <=> CoA + 3-Oxododecanoyl-CoA | cytosol | 2.3.1.9, 2.3.1.16 | contig_34_83769_82594 | -
Hexanoyl-CoA:acetyl-CoA C-acyltransferase | Acetyl-CoA + Hexanoyl-CoA <=> CoA + 3-Oxooctanoyl-CoA | cytosol | 2.3.1.9, 2.3.1.16 | contig_34_83769_82594 | -
rxn03796 | CoA + Benzoyl acetyl-CoA <=> H+ + Acetyl-CoA + Benzoyl-CoA | cytosol | 2.3.1.9, 2.3.1.16 | contig_34_83769_82594 | -
Acyl-CoA:acetyl-CoA C-acyltransferase | Acetyl-CoA + Acyl-CoA <=> CoA + 3-Oxoacyl-CoA | cytosol | 2.3.1.9, 2.3.1.16 | contig_34_83769_82594 | -
Lauroyl-CoA:acetyl-CoA C-acyltransferase | Acetyl-CoA + Lauroyl-CoA <=> CoA + 3-Oxotetradecanoyl-CoA | cytosol | 2.3.1.9, 2.3.1.16 | contig_34_83769_82594 | -
rxn07681 | Acetyl-CoA + OPC6-CoA <=> CoA + 3-Oxo-OPC8-CoA | cytosol | 2.3.1.9, 2.3.1.16 | contig_34_83769_82594 | -
rxn07685 | Acetyl-CoA + OPC4-CoA <=> CoA + 3-Oxo-OPC6-CoA | cytosol | 2.3.1.9, 2.3.1.16 | contig_34_83769_82594 | -
rxn07689 | Acetyl-CoA + (+)-7-Isojasmonic acid CoA <=> CoA + 3-Oxo-OPC4-CoA | cytosol | 2.3.1.9, 2.3.1.16 | contig_34_83769_82594 | -
rxn07727 | Acetyl-CoA + (4Z,7Z,10Z,13Z,16Z,19Z)-Docosahexaenoyl-CoA <=> CoA + (6Z,9Z,12Z,15Z,18Z,21Z)-3-Oxotetracosahexa-6,9,12,15,18,21-enoyl-CoA | cytosol | 2.3.1.9, 2.3.1.16 | contig_34_83769_82594 | -
rxn07743 | Acetyl-CoA + (4Z,7Z,10Z,13Z,16Z)-Docosapentaenoyl-CoA <=> CoA + (6Z,9Z,12Z,15Z,18Z)-3-Oxotetracosapenta-6,9,12,15,18-enoyl-CoA | cytosol | 2.3.1.9, 2.3.1.16 | contig_34_83769_82594 | -
7-methyl-3-oxo-6-octenoyl-CoA:acetyl-CoA C-acyltransferase | CoA + 7-Methyl-3-oxo-6-octenoyl-CoA <=> Acetyl-CoA + 5-Methylhex-4-enoyl-CoA | cytosol | 2.3.1.9, 2.3.1.16 | contig_34_83769_82594 | -
3-methylcrotonyl-CoA:acetyl-CoA C-acyltransferase | CoA + 5-Methyl-3-oxo-4-hexenoyl-CoA <=> H+ + Acetyl-CoA + Dimethylacryloyl-CoA | cytosol | 2.3.1.9, 2.3.1.16 | contig_34_83769_82594 | -
acetyl-CoA C-acyltransferase, putative / 3-ketoacyl-CoA thiolase, putative | CoA + 3alpha,7alpha-Dihydroxy-5beta-24-oxocholestanoyl-CoA => Propionyl-CoA + Chenodeoxyglycocholoyl-CoA | cytosol | 2.3.1.9, 2.3.1.16 | contig_34_83769_82594 | -
3-ketoacyl-CoA thiolase | CoA + 3-Oxostearoyl-CoA => H+ + Acetyl-CoA + Palmitoyl-CoA | cytosol | 2.3.1.9, 2.3.1.16 | contig_34_83769_82594 | -
acyl-CoA oxidase (hexadecanoyl-CoA), peroxisomal | O2 + Palmitoyl-CoA => H2O2 + (2E)-Hexadecenoyl-CoA | cytosol | 1.3.3.6 | contig_26_28215_27127 | -
acyl-CoA oxidase (octadecanoyl-CoA), peroxisomal | H+ + O2 + strcoa => H2O2 + (2E)-Octadecenoyl-CoA | cytosol | 1.3.3.6 | contig_26_28215_27127 | -
acyl-CoA oxidase | O2 + Myristoyl-CoA => H2O2 + (2E)-Tetradecenoyl-CoA | cytosol | 1.3.3.6 | contig_26_28215_27127 | -
acyl-CoA oxidase (dodecanoyl-CoA), peroxisomal | O2 + Lauroyl-CoA => H2O2 + (2E)-Dodecenoyl-CoA | cytosol | 1.3.3.6 | contig_26_28215_27127 | -
acyl-CoA oxidase (decanoyl-CoA), peroxisomal | O2 + Decanoyl-CoA => H2O2 + (2E)-Decenoyl-CoA | cytosol | 1.3.3.6 | contig_26_28215_27127 | -

Genes: contig_34_83769_82594, contig_26_28215_27127

Subsystem: fatty acid beta-oxidation (peroxisome, yeast)